Pyrimidine metabolism in Brachybacterium faecium (strain ATCC 43885 / DSM 4810 / NCIB 9860)
Subsystem of Path2Models BMID000000140708, a genome-scale metabolic model of Brachybacterium faecium (strain ATCC 43885 / DSM 4810 / NCIB 9860). It holds 66 reactions and 70 genes.
The model assigns no subsystems; reactions are grouped by the KEGG pathway of their KEGG reaction, so a group may be only a fragment of its pathway. Arrows are two-way because the pipeline did not curate directions.

1. ATP:UMP phosphotransferase, EC 2.7.4.14, 2.7.4.22, 2.7.4.25, 2.7.4.4
   UDP + ADP <=> ATP + UMP(2-)  (intracellular)
   Genes: Bfae_10140 or MetaCyc_GH3P_1011_MONOMER or MetaCyc_GH3P_1529_MONOMER

2. UMP:diphosphate phospho-alpha-D-ribosyltransferase, EC 2.4.2.9
   uracil + 5-phosphoribosyl diphosphate <=> diphosphate(3-) + UMP(2-)  (intracellular)
   Genes: Bfae_03330 or Bfae_14720 or MetaCyc_GH3P_330_MONOMER or MetaCyc_GH3P_1468_MONOMER

3. Orotidine-5'-phosphate:diphosphate phospho-alpha-D-ribosyl-transferase, EC 2.4.2.10
   orotate + 5-phosphoribosyl diphosphate <=> diphosphate(3-) + orotidine 5'-phosphate(3-)  (intracellular)
   Genes: Bfae_25780 or MetaCyc_GH3P_2572_MONOMER

4. orotidine-5'-phosphate carboxy-lyase (UMP-forming), EC 4.1.1.23
   H(+) + orotidine 5'-phosphate(3-) <=> CO(2) + UMP(2-)  (intracellular)
   Genes: Bfae_14780 or MetaCyc_GH3P_1474_MONOMER

5. ATP:uridine 5'-phosphotransferase, EC 2.7.1.48
   H(+) + ADP + UMP(2-) <=> uridine + ATP  (intracellular)
   Genes: Bfae_21220 or MetaCyc_GH3P_2117_MONOMER

6. UTP:uridine 5'-phosphotransferase, EC 2.7.1.48
   2 H(+) + UDP + UMP(2-) <=> UTP (3-) + uridine  (intracellular)
   Genes: Bfae_21220

7. GTP:uridine 5'-phosphotransferase, EC 2.7.1.48
   H(+) + uridine + GTP <=> H(+) + GDP(2-) + UMP(2-)  (intracellular)
   Genes: Bfae_21220 or MetaCyc_GH3P_2117_MONOMER

8. GTP:cytidine 5'-phosphotransferase, EC 2.7.1.-, 2.7.1.48
   H(+) + cytidine + GTP <=> H(+) + GDP(2-) + CMP  (intracellular)
   Genes: Bfae_21220

9. ITP:uridine 5'-phosphotransferase, EC 2.7.1.48
   2 H(+) + UMP(2-) + IDP <=> uridine + ITP(3-)  (intracellular)
   Genes: Bfae_21220

10. ITP:cytidine 5'-phosphotransferase, EC 2.7.1.48
   2 H(+) + CMP + IDP <=> cytidine + ITP(3-)  (intracellular)
   Genes: Bfae_21220

11. ATP:cytidine 5'-phosphotransferase, EC 2.7.1.-, 2.7.1.48, 2.7.1.76
   H(+) + CMP + ADP <=> ATP + cytidine  (intracellular)
   Genes: Bfae_21220

12. UTP:cytidine 5'-phosphotransferase, EC 2.7.1.48
   2 H(+) + UDP + CMP <=> UTP (3-) + cytidine  (intracellular)
   Genes: Bfae_21220

13. dATP:cytidine 5'-phosphotransferase, EC 2.7.1.48
   H(+) + CMP + dADP <=> dATP + cytidine  (intracellular)
   Genes: Bfae_21220

14. dGTP:cytidine 5'-phosphotransferase, EC 2.7.1.48
   2 H(+) + CMP + dGDP <=> cytidine + dGTP(3-)  (intracellular)
   Genes: Bfae_21220

15. dTTP:cytidine 5'-phosphotransferase, EC 2.7.1.48
   2 H(+) + dTDP + CMP <=> cytidine + dTTP(3-)  (intracellular)
   Genes: Bfae_21220

16. dCTP:cytidine 5'-phosphotransferase, EC 2.7.1.48
   2 H(+) + CMP + dCDP <=> cytidine + dCTP(3-)  (intracellular)
   Genes: Bfae_21220

17. dUTP:cytidine 5'-phosphotransferase, EC 2.7.1.48
   2 H(+) + CMP + dUDP <=> cytidine + dUTP(3-)  (intracellular)
   Genes: Bfae_21220

18. Cytidine aminohydrolase, EC 3.5.4.5
   H(+) + H2O + cytidine <=> NH4(+) + uridine  (intracellular)
   Genes: Bfae_21240 or MetaCyc_GH3P_2119_MONOMER

19. CTP aminohydrolase, EC 3.5.4.13
   H(+) + H2O + CTP(3-) <=> UTP (3-) + NH4(+)  (intracellular)
   Genes: Bfae_25230

20. UTP:ammonia ligase (ADP-forming), EC 6.3.4.2
   2 H(+) + CTP(3-) + ADP + phosphate <=> UTP (3-) + NH4(+) + ATP  (intracellular)
   Genes: Bfae_13730

21. Cytosine aminohydrolase, EC 3.5.4.1
   H(+) + H2O + cytosine <=> NH4(+) + uracil  (intracellular)
   Genes: Bfae_00990 or MetaCyc_GH3P_50_MONOMER or MetaCyc_GH3P_98_MONOMER

22. dCTP aminohydrolase, EC 3.5.4.13, 3.5.4.14
   H(+) + H2O + dCTP(3-) <=> NH4(+) + dUTP(3-)  (intracellular)
   Genes: Bfae_25230 or MetaCyc_GH3P_2517_MONOMER

23. dUTP:uridine 5'-phosphotransferase, EC 2.7.1.48
   2 H(+) + dUDP + UMP(2-) <=> uridine + dUTP(3-)  (intracellular)
   Genes: Bfae_21220

24. dUTP nucleotidohydrolase, EC 3.6.1.19, 3.6.1.23
   H2O + dUTP(3-) <=> H(+) + diphosphate(3-) + dUMP  (intracellular)
   Genes: Bfae_14500 or Bfae_13440 or Bfae_20040 or MetaCyc_GH3P_1446_MONOMER

25. ATP:dUMP phosphotransferase, EC 2.7.4.14, 2.7.4.22, 2.7.4.25, 2.7.4.4, 2.7.4.9, 2.7.4.-
   dUDP + ADP <=> dUMP + ATP  (intracellular)
   Genes: Bfae_26170

26. ATP:deoxyuridine 5'-phosphotransferase, EC 2.7.1.21, 2.7.1.76
   H(+) + dUMP + ADP <=> ATP + 2'-deoxyuridine  (intracellular)
   Genes: Bfae_17490 or Bfae_22350 or MetaCyc_GH3P_1744_MONOMER or MetaCyc_GH3P_2230_MONOMER

27. Deoxycytidine aminohydrolase, EC 3.5.4.14, 3.5.4.5
   H(+) + H2O + 2'-deoxycytidine <=> NH4(+) + 2'-deoxyuridine  (intracellular)
   Genes: Bfae_21240

28. deoxyuridine:orthophosphate 2-deoxy-D-ribosyltransferase, EC 2.4.2.1, 2.4.2.2, 2.4.2.23, 2.4.2.4
   2'-deoxyuridine + phosphate <=> uracil + 2-deoxy-alpha-D-ribose 1-phosphate(2-)  (intracellular)
   Genes: Bfae_21180 or Bfae_21230 or MetaCyc_GH3P_2118_MONOMER

29. thymidine:phosphate deoxy-alpha-D-ribosyltransferase, EC 2.4.2.2, 2.4.2.4
   thymidine + phosphate <=> thymine + 2-deoxy-alpha-D-ribose 1-phosphate(2-)  (intracellular)
   Genes: Bfae_21230 or MetaCyc_GH3P_2118_MONOMER

30. 5-Methylcytosine aminohydrolase, EC 3.5.4.1
   H(+) + H2O + 5-methylcytosine <=> NH4(+) + thymine  (intracellular)
   Genes: Bfae_00990

31. Uridine:phosphate alpha-D-ribosyltransferase, EC 2.4.2.2, 2.4.2.3
   uridine + phosphate <=> uracil + alpha-D-ribose 1-phosphate(2-)  (intracellular)
   Genes: MetaCyc_GH3P_2118_MONOMER

32. 5,10-Methylenetetrahydrofolate:dUMP C-methyltransferase, EC 2.1.1.45
   (6R)-5,10-methylenetetrahydrofolate + dUMP <=> dTMP + dihydrofolate(2-)  (intracellular)
   Genes: Bfae_29370 or MetaCyc_GH3P_2931_MONOMER

33. ATP:dTMP phosphotransferase, EC 2.7.4.12, 2.7.4.9
   dTDP + ADP <=> dTMP + ATP  (intracellular)
   Genes: Bfae_26170 or MetaCyc_GH3P_2612_MONOMER

34. ATP:thymidine 5'-phosphotransferase, EC 2.7.1.21
   H(+) + dTMP + ADP <=> ATP + thymidine  (intracellular)
   Genes: Bfae_17490 or Bfae_22350 or MetaCyc_GH3P_1744_MONOMER or MetaCyc_GH3P_2230_MONOMER

35. UTP:RNA uridylyltransferase, EC 2.7.7.48, 2.7.7.52, 2.7.7.6
   diphosphate(3-) + A 3'-phosphopolynucleotide <=> UTP (3-) + A 3'-phosphopolynucleotide  (intracellular)
   Genes: Bfae_14810 or Bfae_23530 or Bfae_23920 or Bfae_23930

36. polyribonucleotide:phosphate uridylyltransferase, EC 2.7.7.8
   UDP + A 3'-phosphopolynucleotide <=> A 3'-phosphopolynucleotide + phosphate  (intracellular)
   Genes: Bfae_10380

37. CTP:RNA cytidylyltransferase (DNA-directed), EC 2.7.7.48, 2.7.7.6
   A 3'-phosphopolynucleotide + CTP(3-) <=> diphosphate(3-) + A 3'-phosphopolynucleotide  (intracellular)
   Genes: Bfae_14810 or Bfae_23530 or Bfae_23920 or Bfae_23930

38. polyribonucleotide:phosphate cytidylyltransferase, EC 2.7.7.8
   CDP + A 3'-phosphopolynucleotide <=> A 3'-phosphopolynucleotide + phosphate  (intracellular)
   Genes: Bfae_10380

39. Deoxycytidine triphosphate:DNA deoxynucleotidyltransferase (DNA-directed), EC 2.7.7.7
   diphosphate(3-) + DNA <=> dCTP(3-) + DNA  (intracellular)
   Genes: Bfae_00020 or Bfae_08720 or Bfae_10990 or Bfae_14220 or Bfae_14980 or Bfae_15130 or Bfae_17400 or Bfae_26180 or Bfae_28470

40. dCTP:uridine 5'-phosphotransferase, EC 2.7.1.48
   2 H(+) + dCDP + UMP(2-) <=> uridine + dCTP(3-)  (intracellular)
   Genes: Bfae_21220

41. ATP:dCDP phosphotransferase, EC 2.7.4.6
   H(+) + ATP + dCDP <=> dCTP(3-) + ADP  (intracellular)
   Genes: Bfae_09920 or MetaCyc_GH3P_989_MONOMER

42. dATP:uridine 5'-phosphotransferase, EC 2.7.1.48
   H(+) + dADP + UMP(2-) <=> dATP + uridine  (intracellular)
   Genes: Bfae_21220

43. dGTP:uridine 5'-phosphotransferase, EC 2.7.1.48
   2 H(+) + dGDP + UMP(2-) <=> uridine + dGTP(3-)  (intracellular)
   Genes: Bfae_21220

44. dTTP:uridine 5'-phosphotransferase, EC 2.7.1.48
   2 H(+) + dTDP + UMP(2-) <=> uridine + dTTP(3-)  (intracellular)
   Genes: Bfae_21220

45. deoxythymidine triphosphate:DNA deoxynucleotidyltransferase (DNA-directed), EC 2.7.7.7
   diphosphate(3-) + DNA <=> dTTP(3-) + DNA  (intracellular)
   Genes: Bfae_00020 or Bfae_08720 or Bfae_10990 or Bfae_14220 or Bfae_14980 or Bfae_15130 or Bfae_17400 or Bfae_26180 or Bfae_28470

46. ATP:dTDP phosphotransferase, EC 2.7.4.6
   H(+) + dTDP + ATP <=> dTTP(3-) + ADP  (intracellular)
   Genes: Bfae_09920 or MetaCyc_GH3P_989_MONOMER

47. Uridine triphosphate pyrophosphohydrolase, EC 3.1.3.31, 3.1.4.1, 3.6.1.19, 3.6.1.23, 3.6.1.8, 3.6.1.9
   H(+) + diphosphate(3-) + UMP(2-) <=> UTP (3-) + H2O  (intracellular)
   Genes: Bfae_13440 or Bfae_20040

48. ATP:UDP phosphotransferase, EC 2.7.4.6
   H(+) + UDP + ATP <=> UTP (3-) + ADP  (intracellular)
   Genes: Bfae_09920

49. UTP:L-glutamine amido-ligase (ADP-forming), EC 6.3.4.2
   2 H(+) + CTP(3-) + ADP + L-glutamate + phosphate <=> UTP (3-) + H2O + ATP + L-glutamine zwitterion  (intracellular)
   Genes: Bfae_13730 or MetaCyc_GH3P_1369_MONOMER

50. hydrogen-carbonate:L-glutamine amido-ligase (ADP-forming, carbamate-phosphorylating), EC 6.3.5.5
   H2O + 2 ATP + L-glutamine zwitterion + bicarbonate <=> 2 H(+) + carbamoyl phosphate(2-) + 2 ADP + L-glutamate + phosphate  (intracellular)
   Genes: Bfae_14760 or Bfae_14770 or MetaCyc_GH3P_1473_MONOMER or MetaCyc_GH3P_1472_MONOMER

51. carbamoyl-phosphate:L-aspartate carbamoyltransferase, EC 2.1.3.2
   H(+) + N-carbamoyl-L-aspartate(2-) + phosphate <=> carbamoyl phosphate(2-) + L-aspartate(1-)  (intracellular)
   Genes: Bfae_14730 or MetaCyc_GH3P_1469_MONOMER

52. UTP phosphohydrolase, EC 3.1.3.31, 3.1.3.8, 3.6.1.15, 3.6.1.28, 3.6.1.3, 3.6.1.39, 3.6.1.5, 3.6.1.6, 3.6.1.9, 3.6.3.44, 3.6.4.1, 3.6.4.12, 3.6.4.13, 3.6.4.2, 3.6.4.8, 3.6.4.9
   H(+) + H(+) + UDP + phosphate <=> UTP (3-) + H2O  (intracellular)

53. ATP:dUDP phosphotransferase, EC 2.7.4.6
   H(+) + ATP + dUDP <=> dUTP(3-) + ADP  (intracellular)
   Genes: Bfae_09920 or MetaCyc_GH3P_989_MONOMER

54. UDP phosphohydrolase, EC 3.1.3.31, 3.6.1.15, 3.6.1.22, 3.6.1.42, 3.6.1.5, 3.6.1.6, 3.6.1.9, 3.6.4.9
   UDP + H2O <=> H(+) + UMP(2-) + phosphate  (intracellular)

55. (S)-dihydroorotate:fumarate oxidoreductase, EC 1.3.98.1
   orotate + succinate(2-) <=> (S)-dihydroorotate + fumarate(2-)  (intracellular)
   Genes: Bfae_16390

56. (S)-dihydroorotate amidohydrolase, EC 3.5.2.3
   H2O + (S)-dihydroorotate <=> H(+) + N-carbamoyl-L-aspartate(2-)  (intracellular)
   Genes: Bfae_14740 or MetaCyc_GH3P_1470_MONOMER

57. (S)-dihydroorotate:quinone oxidoreductase, EC 1.3.5.2
   orotate + a quinol <=> a quinone + (S)-dihydroorotate  (intracellular)
   Genes: Bfae_16390

58. (S)-dihydroorotate:NAD+ oxidoreductase, EC 1.3.1.14, 1.3.3.2, 1.3.99.11
   H(+) + NADH(2-) + orotate <=> (S)-dihydroorotate + NAD(+)  (intracellular)
   Genes: Bfae_16390

59. 2'-Deoxyuridine 5'-diphosphate:oxidized-thioredoxin 2'-oxidoreductase, EC 1.17.4.1
   thioredoxin + UDP <=> thioredoxin disulfide + H2O + dUDP  (intracellular)
   Genes: Bfae_24870 or Bfae_24910 or Bfae_28100

60. NADPH:oxidized-thioredoxin oxidoreductase, EC 1.6.4.5, 1.8.1.9
   H(+) + thioredoxin disulfide + NADPH <=> thioredoxin + NADP(+)  (intracellular)
   Genes: Bfae_31890 or MetaCyc_GH3P_423_MONOMER or MetaCyc_GH3P_3156_MONOMER or MetaCyc_GH3P_3183_MONOMER

61. 2'-Deoxycytidine diphosphate:oxidized-thioredoxin 2'-oxidoreductase, EC 1.17.4.1
   thioredoxin + CDP <=> thioredoxin disulfide + H2O + dCDP  (intracellular)
   Genes: Bfae_24870 or Bfae_24910 or Bfae_28100 or MetaCyc_GH3P_2804_MONOMER

62. ATP:dCMP phosphotransferase, EC 2.7.4.14, 2.7.4.25, 2.7.4.-
   dCDP + ADP <=> dCMP(2-) + ATP  (intracellular)
   Genes: MetaCyc_GH3P_1529_MONOMER

63. ATP:CDP phosphotransferase, EC 2.7.4.3, 2.7.4.6
   H(+) + CDP + ATP <=> CTP(3-) + ADP  (intracellular)
   Genes: Bfae_09920 or MetaCyc_GH3P_989_MONOMER

64. CTP phosphohydrolase, EC 3.1.3.2, 3.1.3.8, 3.1.4.16, 3.1.4.37, 3.6.1.15, 3.6.1.28, 3.6.1.3, 3.6.1.5, 3.6.1.6, 3.6.1.9, 3.6.3.44, 3.6.4.1, 3.6.4.12, 3.6.4.13, 3.6.4.2, 3.6.4.8, 3.6.4.9
   H2O + CTP(3-) <=> H(+) + CDP + phosphate  (intracellular)

65. ATP:CMP phosphotransferase, EC 2.7.4.14, 2.7.4.25, 2.7.4.3
   CDP + ADP <=> ATP + CMP  (intracellular)
   Genes: MetaCyc_GH3P_1529_MONOMER

66. CDP phosphohydrolase, EC 3.1.3.2, 3.1.3.31, 3.1.4.16, 3.1.4.37, 3.6.1.15, 3.6.1.5, 3.6.1.6, 3.6.1.9, 3.6.4.9
   H2O + CDP <=> H(+) + CMP + phosphate  (intracellular)

Genes: Bfae_24870, Bfae_24910, Bfae_28100, Bfae_10140, MetaCyc_GH3P_1011_MONOMER, MetaCyc_GH3P_1529_MONOMER, Bfae_14760, Bfae_14770, MetaCyc_GH3P_1473_MONOMER, MetaCyc_GH3P_1472_MONOMER, Bfae_14730, MetaCyc_GH3P_1469_MONOMER, Bfae_14740, MetaCyc_GH3P_1470_MONOMER, Bfae_16390, Bfae_25780, MetaCyc_GH3P_2572_MONOMER, Bfae_10380, Bfae_14810, Bfae_23530, Bfae_23920, Bfae_23930, Bfae_09920, Bfae_25230, Bfae_13730, MetaCyc_GH3P_1369_MONOMER, Bfae_03330, Bfae_14720, MetaCyc_GH3P_330_MONOMER, MetaCyc_GH3P_1468_MONOMER, Bfae_21220, MetaCyc_GH3P_2117_MONOMER, MetaCyc_GH3P_989_MONOMER, Bfae_21240, MetaCyc_GH3P_2119_MONOMER, Bfae_00990, MetaCyc_GH3P_50_MONOMER, MetaCyc_GH3P_98_MONOMER, Bfae_31890, MetaCyc_GH3P_423_MONOMER, MetaCyc_GH3P_3156_MONOMER, MetaCyc_GH3P_3183_MONOMER, MetaCyc_GH3P_2804_MONOMER, MetaCyc_GH3P_2517_MONOMER, Bfae_00020, Bfae_08720, Bfae_10990, Bfae_14220, Bfae_14980, Bfae_15130, Bfae_17400, Bfae_26180, Bfae_28470, Bfae_14500, Bfae_13440, Bfae_20040, MetaCyc_GH3P_1446_MONOMER, Bfae_26170, Bfae_17490, Bfae_22350, MetaCyc_GH3P_1744_MONOMER, MetaCyc_GH3P_2230_MONOMER, Bfae_21180, Bfae_21230, MetaCyc_GH3P_2118_MONOMER, Bfae_29370, MetaCyc_GH3P_2931_MONOMER, MetaCyc_GH3P_2612_MONOMER, Bfae_14780, MetaCyc_GH3P_1474_MONOMER